Water-water cycle in an organism or community that the file does not name (part 100 of 206)
Subsystem of Model Exported from COBRA Toolbox (emilpaulitz/PCM), a genome-scale metabolic model of an organism or community that the file does not name. It holds 4779 reactions and 70 genes.

2312. photosystem II, EC 1.10.3.9
   2 H2O, water [chloroplast] + 4 H+, proton [chloroplast] + 4 Photon [chloroplast] + 2 Plastoquinone-9 [chloroplast] + 0.00847227 prot_G00024 [chloroplast] + 0.00585607 prot_G00137 [chloroplast] + 0.00852701 prot_G00232 [chloroplast] + 0.0043989 prot_G00284 [chloroplast] + 0.00411388 prot_G00503 [chloroplast] + 0.00354605 prot_G00579 [chloroplast] + 0.0105973 prot_G00800 [chloroplast] + 0.00334461 prot_G00816 [chloroplast] + 0.00721216 prot_G01079 [chloroplast] + 0.0033811 prot_G01636 [chloroplast] + 0.0266649 prot_G01698 [chloroplast] + 0.0118793 prot_G01706 [chloroplast] + 0.0167511 prot_G01767 [chloroplast] + 0.0144323 prot_P56761 [chloroplast] + 0.00342562 prot_P56779 [chloroplast] + 0.00150243 prot_P56781 [chloroplast] + 0.0025454 prot_P56782 [chloroplast] + 0.00239724 prot_P56790 [chloroplast] + 0.00163125 prot_P60129 [chloroplast] + 0.00139477 prot_P61839 [chloroplast] + 0.00161446 prot_P62095 [chloroplast] + 0.00152104 prot_P62100 [chloroplast] + 0.00138054 prot_P62109 [chloroplast] + 0.00172321 prot_P62113 [chloroplast] => O2, oxygen [chloroplast] + 4 H+, proton [thylakoidLumen] + 2 Plastoquinol-9 [chloroplast]
   Genes: ATTanz_1_CG10190 and ATTanz_1_CG10540 and ATTanz_1_CG11040 and ATTanz_1_CG11350 and ATTanz_1_1G15490 and ATTanz_1_1G42390 and ATTanz_1_1G59910 and ATTanz_1_1G70640 and ATTanz_1_2G14190 and ATTanz_1_2G29960 and ATTanz_1_3G30260 and ATTanz_1_3G46540 and ATTanz_1_4G28350 and AtCg00070 and AtCg00080 and AtCg00220 and AtCg00270 and AtCg00300 and AtCg00550 and AtCg00560 and AtCg00570 and AtCg00580 and AtCg00690 and AtCg00700

2313. photosystem II, EC 1.10.3.9
   2 H2O, water [chloroplast] + 4 H+, proton [chloroplast] + 4 Photon [chloroplast] + 2 Plastoquinone-9 [chloroplast] + 0.00847227 prot_G00024 [chloroplast] + 0.00585607 prot_G00137 [chloroplast] + 0.00852701 prot_G00232 [chloroplast] + 0.0043989 prot_G00284 [chloroplast] + 0.00411388 prot_G00503 [chloroplast] + 0.00354605 prot_G00579 [chloroplast] + 0.00334461 prot_G00816 [chloroplast] + 0.00721216 prot_G01079 [chloroplast] + 0.0106338 prot_G01365 [chloroplast] + 0.0118793 prot_G01575 [chloroplast] + 0.0170967 prot_G01673 [chloroplast] + 0.0033811 prot_G01684 [chloroplast] + 0.0266649 prot_G01696 [chloroplast] + 0.0144323 prot_P56761 [chloroplast] + 0.00342562 prot_P56779 [chloroplast] + 0.00150243 prot_P56781 [chloroplast] + 0.0025454 prot_P56782 [chloroplast] + 0.00239724 prot_P56790 [chloroplast] + 0.00163125 prot_P60129 [chloroplast] + 0.00139477 prot_P61839 [chloroplast] + 0.00161446 prot_P62095 [chloroplast] + 0.00152104 prot_P62100 [chloroplast] + 0.00138054 prot_P62109 [chloroplast] + 0.00172321 prot_P62113 [chloroplast] => O2, oxygen [chloroplast] + 4 H+, proton [thylakoidLumen] + 2 Plastoquinol-9 [chloroplast]
   Genes: ATTanz_1_CG10110 and ATTanz_1_CG10590 and ATTanz_1_CG11250 and ATTanz_1_CG11570 and ATTanz_1_1G15490 and ATTanz_1_1G42390 and ATTanz_1_1G59910 and ATTanz_1_1G70640 and ATTanz_1_2G14190 and ATTanz_1_2G29960 and ATTanz_1_3G30260 and ATTanz_1_4G28350 and ATTanz_1_5G66040 and AtCg00070 and AtCg00080 and AtCg00220 and AtCg00270 and AtCg00300 and AtCg00550 and AtCg00560 and AtCg00570 and AtCg00580 and AtCg00690 and AtCg00700

2314. photosystem II, EC 1.10.3.9
   2 H2O, water [chloroplast] + 4 H+, proton [chloroplast] + 4 Photon [chloroplast] + 2 Plastoquinone-9 [chloroplast] + 0.00847227 prot_G00024 [chloroplast] + 0.00585607 prot_G00137 [chloroplast] + 0.00852701 prot_G00232 [chloroplast] + 0.0043989 prot_G00284 [chloroplast] + 0.00411388 prot_G00503 [chloroplast] + 0.00354605 prot_G00579 [chloroplast] + 0.0105973 prot_G00800 [chloroplast] + 0.00334461 prot_G00816 [chloroplast] + 0.00721216 prot_G01079 [chloroplast] + 0.0170967 prot_G01601 [chloroplast] + 0.0266649 prot_G01698 [chloroplast] + 0.0118793 prot_G01706 [chloroplast] + 0.0033811 prot_G01765 [chloroplast] + 0.0144323 prot_P56761 [chloroplast] + 0.00342562 prot_P56779 [chloroplast] + 0.00150243 prot_P56781 [chloroplast] + 0.0025454 prot_P56782 [chloroplast] + 0.00239724 prot_P56790 [chloroplast] + 0.00163125 prot_P60129 [chloroplast] + 0.00139477 prot_P61839 [chloroplast] + 0.00161446 prot_P62095 [chloroplast] + 0.00152104 prot_P62100 [chloroplast] + 0.00138054 prot_P62109 [chloroplast] + 0.00172321 prot_P62113 [chloroplast] => O2, oxygen [chloroplast] + 4 H+, proton [thylakoidLumen] + 2 Plastoquinol-9 [chloroplast]
   Genes: ATTanz_1_CG10190 and ATTanz_1_CG10540 and ATTanz_1_CG11030 and ATTanz_1_CG11360 and ATTanz_1_1G15490 and ATTanz_1_1G42390 and ATTanz_1_1G59910 and ATTanz_1_1G70640 and ATTanz_1_2G14190 and ATTanz_1_2G29960 and ATTanz_1_3G30260 and ATTanz_1_3G46540 and ATTanz_1_4G28350 and AtCg00070 and AtCg00080 and AtCg00220 and AtCg00270 and AtCg00300 and AtCg00550 and AtCg00560 and AtCg00570 and AtCg00580 and AtCg00690 and AtCg00700

2315. photosystem II, EC 1.10.3.9
   2 H2O, water [chloroplast] + 4 H+, proton [chloroplast] + 4 Photon [chloroplast] + 2 Plastoquinone-9 [chloroplast] + 0.00847227 prot_G00024 [chloroplast] + 0.00585607 prot_G00137 [chloroplast] + 0.00852701 prot_G00232 [chloroplast] + 0.0043989 prot_G00284 [chloroplast] + 0.00411388 prot_G00503 [chloroplast] + 0.00354605 prot_G00579 [chloroplast] + 0.0105973 prot_G00800 [chloroplast] + 0.00334461 prot_G00816 [chloroplast] + 0.00721216 prot_G01079 [chloroplast] + 0.0033811 prot_G01568 [chloroplast] + 0.0266649 prot_G01698 [chloroplast] + 0.0118793 prot_G01706 [chloroplast] + 0.0170967 prot_G01731 [chloroplast] + 0.0144323 prot_P56761 [chloroplast] + 0.00342562 prot_P56779 [chloroplast] + 0.00150243 prot_P56781 [chloroplast] + 0.0025454 prot_P56782 [chloroplast] + 0.00239724 prot_P56790 [chloroplast] + 0.00163125 prot_P60129 [chloroplast] + 0.00139477 prot_P61839 [chloroplast] + 0.00161446 prot_P62095 [chloroplast] + 0.00152104 prot_P62100 [chloroplast] + 0.00138054 prot_P62109 [chloroplast] + 0.00172321 prot_P62113 [chloroplast] => O2, oxygen [chloroplast] + 4 H+, proton [thylakoidLumen] + 2 Plastoquinol-9 [chloroplast]
   Genes: ATTanz_1_CG10190 and ATTanz_1_CG10540 and ATTanz_1_CG10940 and ATTanz_1_CG11450 and ATTanz_1_1G15490 and ATTanz_1_1G42390 and ATTanz_1_1G59910 and ATTanz_1_1G70640 and ATTanz_1_2G14190 and ATTanz_1_2G29960 and ATTanz_1_3G30260 and ATTanz_1_3G46540 and ATTanz_1_4G28350 and AtCg00070 and AtCg00080 and AtCg00220 and AtCg00270 and AtCg00300 and AtCg00550 and AtCg00560 and AtCg00570 and AtCg00580 and AtCg00690 and AtCg00700

2316. photosystem II, EC 1.10.3.9
   2 H2O, water [chloroplast] + 4 H+, proton [chloroplast] + 4 Photon [chloroplast] + 2 Plastoquinone-9 [chloroplast] + 0.00847227 prot_G00024 [chloroplast] + 0.00585607 prot_G00137 [chloroplast] + 0.00852701 prot_G00232 [chloroplast] + 0.0043989 prot_G00284 [chloroplast] + 0.00411388 prot_G00503 [chloroplast] + 0.00354605 prot_G00579 [chloroplast] + 0.0105973 prot_G00800 [chloroplast] + 0.00334461 prot_G00816 [chloroplast] + 0.00721216 prot_G01079 [chloroplast] + 0.0170967 prot_G01639 [chloroplast] + 0.0266649 prot_G01698 [chloroplast] + 0.0118793 prot_G01706 [chloroplast] + 0.0033811 prot_G01722 [chloroplast] + 0.0144323 prot_P56761 [chloroplast] + 0.00342562 prot_P56779 [chloroplast] + 0.00150243 prot_P56781 [chloroplast] + 0.0025454 prot_P56782 [chloroplast] + 0.00239724 prot_P56790 [chloroplast] + 0.00163125 prot_P60129 [chloroplast] + 0.00139477 prot_P61839 [chloroplast] + 0.00161446 prot_P62095 [chloroplast] + 0.00152104 prot_P62100 [chloroplast] + 0.00138054 prot_P62109 [chloroplast] + 0.00172321 prot_P62113 [chloroplast] => O2, oxygen [chloroplast] + 4 H+, proton [thylakoidLumen] + 2 Plastoquinol-9 [chloroplast]
   Genes: ATTanz_1_CG10190 and ATTanz_1_CG10540 and ATTanz_1_CG10930 and ATTanz_1_CG11460 and ATTanz_1_1G15490 and ATTanz_1_1G42390 and ATTanz_1_1G59910 and ATTanz_1_1G70640 and ATTanz_1_2G14190 and ATTanz_1_2G29960 and ATTanz_1_3G30260 and ATTanz_1_3G46540 and ATTanz_1_4G28350 and AtCg00070 and AtCg00080 and AtCg00220 and AtCg00270 and AtCg00300 and AtCg00550 and AtCg00560 and AtCg00570 and AtCg00580 and AtCg00690 and AtCg00700

2317. photosystem II, EC 1.10.3.9
   2 H2O, water [chloroplast] + 4 H+, proton [chloroplast] + 4 Photon [chloroplast] + 2 Plastoquinone-9 [chloroplast] + 0.00847227 prot_G00024 [chloroplast] + 0.00585607 prot_G00137 [chloroplast] + 0.00852701 prot_G00232 [chloroplast] + 0.0043989 prot_G00284 [chloroplast] + 0.00411388 prot_G00503 [chloroplast] + 0.00354605 prot_G00579 [chloroplast] + 0.0105973 prot_G00800 [chloroplast] + 0.00334461 prot_G00816 [chloroplast] + 0.00721216 prot_G01079 [chloroplast] + 0.0170967 prot_G01639 [chloroplast] + 0.0033811 prot_G01684 [chloroplast] + 0.0118793 prot_G01706 [chloroplast] + 0.014829 prot_G01779 [chloroplast] + 0.0144323 prot_P56761 [chloroplast] + 0.00342562 prot_P56779 [chloroplast] + 0.00150243 prot_P56781 [chloroplast] + 0.0025454 prot_P56782 [chloroplast] + 0.00239724 prot_P56790 [chloroplast] + 0.00163125 prot_P60129 [chloroplast] + 0.00139477 prot_P61839 [chloroplast] + 0.00161446 prot_P62095 [chloroplast] + 0.00152104 prot_P62100 [chloroplast] + 0.00138054 prot_P62109 [chloroplast] + 0.00172321 prot_P62113 [chloroplast] => O2, oxygen [chloroplast] + 4 H+, proton [thylakoidLumen] + 2 Plastoquinol-9 [chloroplast]
   Genes: ATTanz_1_CG10190 and ATTanz_1_CG10430 and ATTanz_1_CG10930 and ATTanz_1_CG11570 and ATTanz_1_1G15490 and ATTanz_1_1G42390 and ATTanz_1_1G59910 and ATTanz_1_1G70640 and ATTanz_1_2G14190 and ATTanz_1_2G29960 and ATTanz_1_3G30260 and ATTanz_1_3G46540 and ATTanz_1_4G28350 and AtCg00070 and AtCg00080 and AtCg00220 and AtCg00270 and AtCg00300 and AtCg00550 and AtCg00560 and AtCg00570 and AtCg00580 and AtCg00690 and AtCg00700

2318. photosystem II, EC 1.10.3.9
   2 H2O, water [chloroplast] + 4 H+, proton [chloroplast] + 4 Photon [chloroplast] + 2 Plastoquinone-9 [chloroplast] + 0.00847227 prot_G00024 [chloroplast] + 0.00585607 prot_G00137 [chloroplast] + 0.00852701 prot_G00232 [chloroplast] + 0.0043989 prot_G00284 [chloroplast] + 0.00411388 prot_G00503 [chloroplast] + 0.00354605 prot_G00579 [chloroplast] + 0.0105973 prot_G00800 [chloroplast] + 0.00334461 prot_G00816 [chloroplast] + 0.00721216 prot_G01079 [chloroplast] + 0.0118793 prot_G01575 [chloroplast] + 0.0266649 prot_G01619 [chloroplast] + 0.0033811 prot_G01664 [chloroplast] + 0.0170967 prot_G01673 [chloroplast] + 0.0144323 prot_P56761 [chloroplast] + 0.00342562 prot_P56779 [chloroplast] + 0.00150243 prot_P56781 [chloroplast] + 0.0025454 prot_P56782 [chloroplast] + 0.00239724 prot_P56790 [chloroplast] + 0.00163125 prot_P60129 [chloroplast] + 0.00139477 prot_P61839 [chloroplast] + 0.00161446 prot_P62095 [chloroplast] + 0.00152104 prot_P62100 [chloroplast] + 0.00138054 prot_P62109 [chloroplast] + 0.00172321 prot_P62113 [chloroplast] => O2, oxygen [chloroplast] + 4 H+, proton [thylakoidLumen] + 2 Plastoquinol-9 [chloroplast]
   Genes: ATTanz_1_CG10110 and ATTanz_1_CG10500 and ATTanz_1_CG11250 and ATTanz_1_CG11260 and ATTanz_1_1G15490 and ATTanz_1_1G42390 and ATTanz_1_1G59910 and ATTanz_1_1G70640 and ATTanz_1_2G14190 and ATTanz_1_2G29960 and ATTanz_1_3G30260 and ATTanz_1_3G46540 and ATTanz_1_4G28350 and AtCg00070 and AtCg00080 and AtCg00220 and AtCg00270 and AtCg00300 and AtCg00550 and AtCg00560 and AtCg00570 and AtCg00580 and AtCg00690 and AtCg00700

2319. photosystem II, EC 1.10.3.9
   2 H2O, water [chloroplast] + 4 H+, proton [chloroplast] + 4 Photon [chloroplast] + 2 Plastoquinone-9 [chloroplast] + 0.00847227 prot_G00024 [chloroplast] + 0.00585607 prot_G00137 [chloroplast] + 0.00852701 prot_G00232 [chloroplast] + 0.0043989 prot_G00284 [chloroplast] + 0.00411388 prot_G00503 [chloroplast] + 0.00354605 prot_G00579 [chloroplast] + 0.0105973 prot_G00800 [chloroplast] + 0.00334461 prot_G00816 [chloroplast] + 0.00721216 prot_G01079 [chloroplast] + 0.0118793 prot_G01575 [chloroplast] + 0.0266649 prot_G01619 [chloroplast] + 0.0033811 prot_G01740 [chloroplast] + 0.0167511 prot_G01767 [chloroplast] + 0.0144323 prot_P56761 [chloroplast] + 0.00342562 prot_P56779 [chloroplast] + 0.00150243 prot_P56781 [chloroplast] + 0.0025454 prot_P56782 [chloroplast] + 0.00239724 prot_P56790 [chloroplast] + 0.00163125 prot_P60129 [chloroplast] + 0.00139477 prot_P61839 [chloroplast] + 0.00161446 prot_P62095 [chloroplast] + 0.00152104 prot_P62100 [chloroplast] + 0.00138054 prot_P62109 [chloroplast] + 0.00172321 prot_P62113 [chloroplast] => O2, oxygen [chloroplast] + 4 H+, proton [thylakoidLumen] + 2 Plastoquinol-9 [chloroplast]
   Genes: ATTanz_1_CG10110 and ATTanz_1_CG10500 and ATTanz_1_CG11160 and ATTanz_1_CG11350 and ATTanz_1_1G15490 and ATTanz_1_1G42390 and ATTanz_1_1G59910 and ATTanz_1_1G70640 and ATTanz_1_2G14190 and ATTanz_1_2G29960 and ATTanz_1_3G30260 and ATTanz_1_3G46540 and ATTanz_1_4G28350 and AtCg00070 and AtCg00080 and AtCg00220 and AtCg00270 and AtCg00300 and AtCg00550 and AtCg00560 and AtCg00570 and AtCg00580 and AtCg00690 and AtCg00700

2320. photosystem II, EC 1.10.3.9
   2 H2O, water [chloroplast] + 4 H+, proton [chloroplast] + 4 Photon [chloroplast] + 2 Plastoquinone-9 [chloroplast] + 0.00847227 prot_G00024 [chloroplast] + 0.00585607 prot_G00137 [chloroplast] + 0.00852701 prot_G00232 [chloroplast] + 0.0043989 prot_G00284 [chloroplast] + 0.00411388 prot_G00503 [chloroplast] + 0.00354605 prot_G00579 [chloroplast] + 0.0105973 prot_G00800 [chloroplast] + 0.00334461 prot_G00816 [chloroplast] + 0.00721216 prot_G01079 [chloroplast] + 0.0118793 prot_G01575 [chloroplast] + 0.0266649 prot_G01619 [chloroplast] + 0.0170967 prot_G01717 [chloroplast] + 0.0033811 prot_G01765 [chloroplast] + 0.0144323 prot_P56761 [chloroplast] + 0.00342562 prot_P56779 [chloroplast] + 0.00150243 prot_P56781 [chloroplast] + 0.0025454 prot_P56782 [chloroplast] + 0.00239724 prot_P56790 [chloroplast] + 0.00163125 prot_P60129 [chloroplast] + 0.00139477 prot_P61839 [chloroplast] + 0.00161446 prot_P62095 [chloroplast] + 0.00152104 prot_P62100 [chloroplast] + 0.00138054 prot_P62109 [chloroplast] + 0.00172321 prot_P62113 [chloroplast] => O2, oxygen [chloroplast] + 4 H+, proton [thylakoidLumen] + 2 Plastoquinol-9 [chloroplast]
   Genes: ATTanz_1_CG10110 and ATTanz_1_CG10500 and ATTanz_1_CG11150 and ATTanz_1_CG11360 and ATTanz_1_1G15490 and ATTanz_1_1G42390 and ATTanz_1_1G59910 and ATTanz_1_1G70640 and ATTanz_1_2G14190 and ATTanz_1_2G29960 and ATTanz_1_3G30260 and ATTanz_1_3G46540 and ATTanz_1_4G28350 and AtCg00070 and AtCg00080 and AtCg00220 and AtCg00270 and AtCg00300 and AtCg00550 and AtCg00560 and AtCg00570 and AtCg00580 and AtCg00690 and AtCg00700

2321. photosystem II, EC 1.10.3.9
   2 H2O, water [chloroplast] + 4 H+, proton [chloroplast] + 4 Photon [chloroplast] + 2 Plastoquinone-9 [chloroplast] + 0.00847227 prot_G00024 [chloroplast] + 0.00585607 prot_G00137 [chloroplast] + 0.00852701 prot_G00232 [chloroplast] + 0.0043989 prot_G00284 [chloroplast] + 0.00411388 prot_G00503 [chloroplast] + 0.00354605 prot_G00579 [chloroplast] + 0.0105973 prot_G00800 [chloroplast] + 0.00334461 prot_G00816 [chloroplast] + 0.00721216 prot_G01079 [chloroplast] + 0.0033811 prot_G01636 [chloroplast] + 0.0266649 prot_G01696 [chloroplast] + 0.0118793 prot_G01726 [chloroplast] + 0.0170967 prot_G01731 [chloroplast] + 0.0144323 prot_P56761 [chloroplast] + 0.00342562 prot_P56779 [chloroplast] + 0.00150243 prot_P56781 [chloroplast] + 0.0025454 prot_P56782 [chloroplast] + 0.00239724 prot_P56790 [chloroplast] + 0.00163125 prot_P60129 [chloroplast] + 0.00139477 prot_P61839 [chloroplast] + 0.00161446 prot_P62095 [chloroplast] + 0.00152104 prot_P62100 [chloroplast] + 0.00138054 prot_P62109 [chloroplast] + 0.00172321 prot_P62113 [chloroplast] => O2, oxygen [chloroplast] + 4 H+, proton [thylakoidLumen] + 2 Plastoquinol-9 [chloroplast]
   Genes: ATTanz_1_CG10040 and ATTanz_1_CG10590 and ATTanz_1_CG11040 and ATTanz_1_CG11450 and ATTanz_1_1G15490 and ATTanz_1_1G42390 and ATTanz_1_1G59910 and ATTanz_1_1G70640 and ATTanz_1_2G14190 and ATTanz_1_2G29960 and ATTanz_1_3G30260 and ATTanz_1_3G46540 and ATTanz_1_4G28350 and AtCg00070 and AtCg00080 and AtCg00220 and AtCg00270 and AtCg00300 and AtCg00550 and AtCg00560 and AtCg00570 and AtCg00580 and AtCg00690 and AtCg00700

2322. photosystem II, EC 1.10.3.9
   2 H2O, water [chloroplast] + 4 H+, proton [chloroplast] + 4 Photon [chloroplast] + 2 Plastoquinone-9 [chloroplast] + 0.00847227 prot_G00024 [chloroplast] + 0.00585607 prot_G00137 [chloroplast] + 0.00852701 prot_G00232 [chloroplast] + 0.0043989 prot_G00284 [chloroplast] + 0.00411388 prot_G00503 [chloroplast] + 0.00354605 prot_G00579 [chloroplast] + 0.0105973 prot_G00800 [chloroplast] + 0.00334461 prot_G00816 [chloroplast] + 0.00721216 prot_G01079 [chloroplast] + 0.0170967 prot_G01601 [chloroplast] + 0.0266649 prot_G01696 [chloroplast] + 0.0033811 prot_G01722 [chloroplast] + 0.0118793 prot_G01726 [chloroplast] + 0.0144323 prot_P56761 [chloroplast] + 0.00342562 prot_P56779 [chloroplast] + 0.00150243 prot_P56781 [chloroplast] + 0.0025454 prot_P56782 [chloroplast] + 0.00239724 prot_P56790 [chloroplast] + 0.00163125 prot_P60129 [chloroplast] + 0.00139477 prot_P61839 [chloroplast] + 0.00161446 prot_P62095 [chloroplast] + 0.00152104 prot_P62100 [chloroplast] + 0.00138054 prot_P62109 [chloroplast] + 0.00172321 prot_P62113 [chloroplast] => O2, oxygen [chloroplast] + 4 H+, proton [thylakoidLumen] + 2 Plastoquinol-9 [chloroplast]
   Genes: ATTanz_1_CG10040 and ATTanz_1_CG10590 and ATTanz_1_CG11030 and ATTanz_1_CG11460 and ATTanz_1_1G15490 and ATTanz_1_1G42390 and ATTanz_1_1G59910 and ATTanz_1_1G70640 and ATTanz_1_2G14190 and ATTanz_1_2G29960 and ATTanz_1_3G30260 and ATTanz_1_3G46540 and ATTanz_1_4G28350 and AtCg00070 and AtCg00080 and AtCg00220 and AtCg00270 and AtCg00300 and AtCg00550 and AtCg00560 and AtCg00570 and AtCg00580 and AtCg00690 and AtCg00700

2323. photosystem II, EC 1.10.3.9
   2 H2O, water [chloroplast] + 4 H+, proton [chloroplast] + 4 Photon [chloroplast] + 2 Plastoquinone-9 [chloroplast] + 0.00847227 prot_G00024 [chloroplast] + 0.00585607 prot_G00137 [chloroplast] + 0.00852701 prot_G00232 [chloroplast] + 0.0043989 prot_G00284 [chloroplast] + 0.00411388 prot_G00503 [chloroplast] + 0.00354605 prot_G00579 [chloroplast] + 0.0105973 prot_G00800 [chloroplast] + 0.00334461 prot_G00816 [chloroplast] + 0.00721216 prot_G01079 [chloroplast] + 0.0118793 prot_G01589 [chloroplast] + 0.0266649 prot_G01619 [chloroplast] + 0.0170967 prot_G01717 [chloroplast] + 0.0033811 prot_G01740 [chloroplast] + 0.0144323 prot_P56761 [chloroplast] + 0.00342562 prot_P56779 [chloroplast] + 0.00150243 prot_P56781 [chloroplast] + 0.0025454 prot_P56782 [chloroplast] + 0.00239724 prot_P56790 [chloroplast] + 0.00163125 prot_P60129 [chloroplast] + 0.00139477 prot_P61839 [chloroplast] + 0.00161446 prot_P62095 [chloroplast] + 0.00152104 prot_P62100 [chloroplast] + 0.00138054 prot_P62109 [chloroplast] + 0.00172321 prot_P62113 [chloroplast] => O2, oxygen [chloroplast] + 4 H+, proton [thylakoidLumen] + 2 Plastoquinol-9 [chloroplast]
   Genes: ATTanz_1_CG10300 and ATTanz_1_CG10500 and ATTanz_1_CG11150 and ATTanz_1_CG11160 and ATTanz_1_1G15490 and ATTanz_1_1G42390 and ATTanz_1_1G59910 and ATTanz_1_1G70640 and ATTanz_1_2G14190 and ATTanz_1_2G29960 and ATTanz_1_3G30260 and ATTanz_1_3G46540 and ATTanz_1_4G28350 and AtCg00070 and AtCg00080 and AtCg00220 and AtCg00270 and AtCg00300 and AtCg00550 and AtCg00560 and AtCg00570 and AtCg00580 and AtCg00690 and AtCg00700

2324. photosystem II, EC 1.10.3.9
   2 H2O, water [chloroplast] + 4 H+, proton [chloroplast] + 4 Photon [chloroplast] + 2 Plastoquinone-9 [chloroplast] + 0.00847227 prot_G00024 [chloroplast] + 0.00585607 prot_G00137 [chloroplast] + 0.00852701 prot_G00232 [chloroplast] + 0.0043989 prot_G00284 [chloroplast] + 0.00411388 prot_G00503 [chloroplast] + 0.00354605 prot_G00579 [chloroplast] + 0.00334461 prot_G00816 [chloroplast] + 0.00721216 prot_G01079 [chloroplast] + 0.0106338 prot_G01365 [chloroplast] + 0.0118793 prot_G01575 [chloroplast] + 0.0266649 prot_G01619 [chloroplast] + 0.0033811 prot_G01722 [chloroplast] + 0.0170967 prot_G01731 [chloroplast] + 0.0144323 prot_P56761 [chloroplast] + 0.00342562 prot_P56779 [chloroplast] + 0.00150243 prot_P56781 [chloroplast] + 0.0025454 prot_P56782 [chloroplast] + 0.00239724 prot_P56790 [chloroplast] + 0.00163125 prot_P60129 [chloroplast] + 0.00139477 prot_P61839 [chloroplast] + 0.00161446 prot_P62095 [chloroplast] + 0.00152104 prot_P62100 [chloroplast] + 0.00138054 prot_P62109 [chloroplast] + 0.00172321 prot_P62113 [chloroplast] => O2, oxygen [chloroplast] + 4 H+, proton [thylakoidLumen] + 2 Plastoquinol-9 [chloroplast]
   Genes: ATTanz_1_CG10110 and ATTanz_1_CG10500 and ATTanz_1_CG11450 and ATTanz_1_CG11460 and ATTanz_1_1G15490 and ATTanz_1_1G42390 and ATTanz_1_1G59910 and ATTanz_1_1G70640 and ATTanz_1_2G14190 and ATTanz_1_2G29960 and ATTanz_1_3G30260 and ATTanz_1_4G28350 and ATTanz_1_5G66040 and AtCg00070 and AtCg00080 and AtCg00220 and AtCg00270 and AtCg00300 and AtCg00550 and AtCg00560 and AtCg00570 and AtCg00580 and AtCg00690 and AtCg00700

2325. photosystem II, EC 1.10.3.9
   2 H2O, water [chloroplast] + 4 H+, proton [chloroplast] + 4 Photon [chloroplast] + 2 Plastoquinone-9 [chloroplast] + 0.00847227 prot_G00024 [chloroplast] + 0.00585607 prot_G00137 [chloroplast] + 0.00852701 prot_G00232 [chloroplast] + 0.0043989 prot_G00284 [chloroplast] + 0.00411388 prot_G00503 [chloroplast] + 0.00354605 prot_G00579 [chloroplast] + 0.0105973 prot_G00800 [chloroplast] + 0.00334461 prot_G00816 [chloroplast] + 0.00721216 prot_G01079 [chloroplast] + 0.0033811 prot_G01636 [chloroplast] + 0.0118793 prot_G01706 [chloroplast] + 0.0170967 prot_G01731 [chloroplast] + 0.014829 prot_G01779 [chloroplast] + 0.0144323 prot_P56761 [chloroplast] + 0.00342562 prot_P56779 [chloroplast] + 0.00150243 prot_P56781 [chloroplast] + 0.0025454 prot_P56782 [chloroplast] + 0.00239724 prot_P56790 [chloroplast] + 0.00163125 prot_P60129 [chloroplast] + 0.00139477 prot_P61839 [chloroplast] + 0.00161446 prot_P62095 [chloroplast] + 0.00152104 prot_P62100 [chloroplast] + 0.00138054 prot_P62109 [chloroplast] + 0.00172321 prot_P62113 [chloroplast] => O2, oxygen [chloroplast] + 4 H+, proton [thylakoidLumen] + 2 Plastoquinol-9 [chloroplast]
   Genes: ATTanz_1_CG10190 and ATTanz_1_CG10430 and ATTanz_1_CG11040 and ATTanz_1_CG11450 and ATTanz_1_1G15490 and ATTanz_1_1G42390 and ATTanz_1_1G59910 and ATTanz_1_1G70640 and ATTanz_1_2G14190 and ATTanz_1_2G29960 and ATTanz_1_3G30260 and ATTanz_1_3G46540 and ATTanz_1_4G28350 and AtCg00070 and AtCg00080 and AtCg00220 and AtCg00270 and AtCg00300 and AtCg00550 and AtCg00560 and AtCg00570 and AtCg00580 and AtCg00690 and AtCg00700

2326. photosystem II, EC 1.10.3.9
   2 H2O, water [chloroplast] + 4 H+, proton [chloroplast] + 4 Photon [chloroplast] + 2 Plastoquinone-9 [chloroplast] + 0.00847227 prot_G00024 [chloroplast] + 0.00585607 prot_G00137 [chloroplast] + 0.00852701 prot_G00232 [chloroplast] + 0.0043989 prot_G00284 [chloroplast] + 0.00411388 prot_G00503 [chloroplast] + 0.00354605 prot_G00579 [chloroplast] + 0.0105973 prot_G00800 [chloroplast] + 0.00334461 prot_G00816 [chloroplast] + 0.00721216 prot_G01079 [chloroplast] + 0.0170967 prot_G01601 [chloroplast] + 0.0118793 prot_G01706 [chloroplast] + 0.0033811 prot_G01722 [chloroplast] + 0.014829 prot_G01779 [chloroplast] + 0.0144323 prot_P56761 [chloroplast] + 0.00342562 prot_P56779 [chloroplast] + 0.00150243 prot_P56781 [chloroplast] + 0.0025454 prot_P56782 [chloroplast] + 0.00239724 prot_P56790 [chloroplast] + 0.00163125 prot_P60129 [chloroplast] + 0.00139477 prot_P61839 [chloroplast] + 0.00161446 prot_P62095 [chloroplast] + 0.00152104 prot_P62100 [chloroplast] + 0.00138054 prot_P62109 [chloroplast] + 0.00172321 prot_P62113 [chloroplast] => O2, oxygen [chloroplast] + 4 H+, proton [thylakoidLumen] + 2 Plastoquinol-9 [chloroplast]
   Genes: ATTanz_1_CG10190 and ATTanz_1_CG10430 and ATTanz_1_CG11030 and ATTanz_1_CG11460 and ATTanz_1_1G15490 and ATTanz_1_1G42390 and ATTanz_1_1G59910 and ATTanz_1_1G70640 and ATTanz_1_2G14190 and ATTanz_1_2G29960 and ATTanz_1_3G30260 and ATTanz_1_3G46540 and ATTanz_1_4G28350 and AtCg00070 and AtCg00080 and AtCg00220 and AtCg00270 and AtCg00300 and AtCg00550 and AtCg00560 and AtCg00570 and AtCg00580 and AtCg00690 and AtCg00700

2327. photosystem II, EC 1.10.3.9
   2 H2O, water [chloroplast] + 4 H+, proton [chloroplast] + 4 Photon [chloroplast] + 2 Plastoquinone-9 [chloroplast] + 0.00847227 prot_G00024 [chloroplast] + 0.00585607 prot_G00137 [chloroplast] + 0.00852701 prot_G00232 [chloroplast] + 0.0043989 prot_G00284 [chloroplast] + 0.00411388 prot_G00503 [chloroplast] + 0.00354605 prot_G00579 [chloroplast] + 0.0105973 prot_G00800 [chloroplast] + 0.00334461 prot_G00816 [chloroplast] + 0.00721216 prot_G01079 [chloroplast] + 0.0118793 prot_G01575 [chloroplast] + 0.0170967 prot_G01673 [chloroplast] + 0.0266649 prot_G01696 [chloroplast] + 0.0033811 prot_G01740 [chloroplast] + 0.0144323 prot_P56761 [chloroplast] + 0.00342562 prot_P56779 [chloroplast] + 0.00150243 prot_P56781 [chloroplast] + 0.0025454 prot_P56782 [chloroplast] + 0.00239724 prot_P56790 [chloroplast] + 0.00163125 prot_P60129 [chloroplast] + 0.00139477 prot_P61839 [chloroplast] + 0.00161446 prot_P62095 [chloroplast] + 0.00152104 prot_P62100 [chloroplast] + 0.00138054 prot_P62109 [chloroplast] + 0.00172321 prot_P62113 [chloroplast] => O2, oxygen [chloroplast] + 4 H+, proton [thylakoidLumen] + 2 Plastoquinol-9 [chloroplast]
   Genes: ATTanz_1_CG10110 and ATTanz_1_CG10590 and ATTanz_1_CG11160 and ATTanz_1_CG11250 and ATTanz_1_1G15490 and ATTanz_1_1G42390 and ATTanz_1_1G59910 and ATTanz_1_1G70640 and ATTanz_1_2G14190 and ATTanz_1_2G29960 and ATTanz_1_3G30260 and ATTanz_1_3G46540 and ATTanz_1_4G28350 and AtCg00070 and AtCg00080 and AtCg00220 and AtCg00270 and AtCg00300 and AtCg00550 and AtCg00560 and AtCg00570 and AtCg00580 and AtCg00690 and AtCg00700

2328. photosystem II, EC 1.10.3.9
   2 H2O, water [chloroplast] + 4 H+, proton [chloroplast] + 4 Photon [chloroplast] + 2 Plastoquinone-9 [chloroplast] + 0.00847227 prot_G00024 [chloroplast] + 0.00585607 prot_G00137 [chloroplast] + 0.00852701 prot_G00232 [chloroplast] + 0.0043989 prot_G00284 [chloroplast] + 0.00411388 prot_G00503 [chloroplast] + 0.00354605 prot_G00579 [chloroplast] + 0.0105973 prot_G00800 [chloroplast] + 0.00334461 prot_G00816 [chloroplast] + 0.00721216 prot_G01079 [chloroplast] + 0.0118793 prot_G01575 [chloroplast] + 0.0033811 prot_G01664 [chloroplast] + 0.0266649 prot_G01696 [chloroplast] + 0.0170967 prot_G01717 [chloroplast] + 0.0144323 prot_P56761 [chloroplast] + 0.00342562 prot_P56779 [chloroplast] + 0.00150243 prot_P56781 [chloroplast] + 0.0025454 prot_P56782 [chloroplast] + 0.00239724 prot_P56790 [chloroplast] + 0.00163125 prot_P60129 [chloroplast] + 0.00139477 prot_P61839 [chloroplast] + 0.00161446 prot_P62095 [chloroplast] + 0.00152104 prot_P62100 [chloroplast] + 0.00138054 prot_P62109 [chloroplast] + 0.00172321 prot_P62113 [chloroplast] => O2, oxygen [chloroplast] + 4 H+, proton [thylakoidLumen] + 2 Plastoquinol-9 [chloroplast]
   Genes: ATTanz_1_CG10110 and ATTanz_1_CG10590 and ATTanz_1_CG11150 and ATTanz_1_CG11260 and ATTanz_1_1G15490 and ATTanz_1_1G42390 and ATTanz_1_1G59910 and ATTanz_1_1G70640 and ATTanz_1_2G14190 and ATTanz_1_2G29960 and ATTanz_1_3G30260 and ATTanz_1_3G46540 and ATTanz_1_4G28350 and AtCg00070 and AtCg00080 and AtCg00220 and AtCg00270 and AtCg00300 and AtCg00550 and AtCg00560 and AtCg00570 and AtCg00580 and AtCg00690 and AtCg00700

2329. photosystem II, EC 1.10.3.9
   2 H2O, water [chloroplast] + 4 H+, proton [chloroplast] + 4 Photon [chloroplast] + 2 Plastoquinone-9 [chloroplast] + 0.00847227 prot_G00024 [chloroplast] + 0.00585607 prot_G00137 [chloroplast] + 0.00852701 prot_G00232 [chloroplast] + 0.0043989 prot_G00284 [chloroplast] + 0.00411388 prot_G00503 [chloroplast] + 0.00354605 prot_G00579 [chloroplast] + 0.0105973 prot_G00800 [chloroplast] + 0.00334461 prot_G00816 [chloroplast] + 0.00721216 prot_G01079 [chloroplast] + 0.0118793 prot_G01575 [chloroplast] + 0.0266649 prot_G01619 [chloroplast] + 0.0170967 prot_G01639 [chloroplast] + 0.0033811 prot_G01684 [chloroplast] + 0.0144323 prot_P56761 [chloroplast] + 0.00342562 prot_P56779 [chloroplast] + 0.00150243 prot_P56781 [chloroplast] + 0.0025454 prot_P56782 [chloroplast] + 0.00239724 prot_P56790 [chloroplast] + 0.00163125 prot_P60129 [chloroplast] + 0.00139477 prot_P61839 [chloroplast] + 0.00161446 prot_P62095 [chloroplast] + 0.00152104 prot_P62100 [chloroplast] + 0.00138054 prot_P62109 [chloroplast] + 0.00172321 prot_P62113 [chloroplast] => O2, oxygen [chloroplast] + 4 H+, proton [thylakoidLumen] + 2 Plastoquinol-9 [chloroplast]
   Genes: ATTanz_1_CG10110 and ATTanz_1_CG10500 and ATTanz_1_CG10930 and ATTanz_1_CG11570 and ATTanz_1_1G15490 and ATTanz_1_1G42390 and ATTanz_1_1G59910 and ATTanz_1_1G70640 and ATTanz_1_2G14190 and ATTanz_1_2G29960 and ATTanz_1_3G30260 and ATTanz_1_3G46540 and ATTanz_1_4G28350 and AtCg00070 and AtCg00080 and AtCg00220 and AtCg00270 and AtCg00300 and AtCg00550 and AtCg00560 and AtCg00570 and AtCg00580 and AtCg00690 and AtCg00700

2330. photosystem II, EC 1.10.3.9
   2 H2O, water [chloroplast] + 4 H+, proton [chloroplast] + 4 Photon [chloroplast] + 2 Plastoquinone-9 [chloroplast] + 0.00847227 prot_G00024 [chloroplast] + 0.00585607 prot_G00137 [chloroplast] + 0.00852701 prot_G00232 [chloroplast] + 0.0043989 prot_G00284 [chloroplast] + 0.00411388 prot_G00503 [chloroplast] + 0.00354605 prot_G00579 [chloroplast] + 0.0105973 prot_G00800 [chloroplast] + 0.00334461 prot_G00816 [chloroplast] + 0.00721216 prot_G01079 [chloroplast] + 0.0106965 prot_G01588 [chloroplast] + 0.0170967 prot_G01717 [chloroplast] + 0.0033811 prot_G01740 [chloroplast] + 0.014829 prot_G01779 [chloroplast] + 0.0144323 prot_P56761 [chloroplast] + 0.00342562 prot_P56779 [chloroplast] + 0.00150243 prot_P56781 [chloroplast] + 0.0025454 prot_P56782 [chloroplast] + 0.00239724 prot_P56790 [chloroplast] + 0.00163125 prot_P60129 [chloroplast] + 0.00139477 prot_P61839 [chloroplast] + 0.00161446 prot_P62095 [chloroplast] + 0.00152104 prot_P62100 [chloroplast] + 0.00138054 prot_P62109 [chloroplast] + 0.00172321 prot_P62113 [chloroplast] => O2, oxygen [chloroplast] + 4 H+, proton [thylakoidLumen] + 2 Plastoquinol-9 [chloroplast]
   Genes: ATTanz_1_CG10360 and ATTanz_1_CG10430 and ATTanz_1_CG11150 and ATTanz_1_CG11160 and ATTanz_1_1G15490 and ATTanz_1_1G42390 and ATTanz_1_1G59910 and ATTanz_1_1G70640 and ATTanz_1_2G14190 and ATTanz_1_2G29960 and ATTanz_1_3G30260 and ATTanz_1_3G46540 and ATTanz_1_4G28350 and AtCg00070 and AtCg00080 and AtCg00220 and AtCg00270 and AtCg00300 and AtCg00550 and AtCg00560 and AtCg00570 and AtCg00580 and AtCg00690 and AtCg00700

2331. photosystem II, EC 1.10.3.9
   2 H2O, water [chloroplast] + 4 H+, proton [chloroplast] + 4 Photon [chloroplast] + 2 Plastoquinone-9 [chloroplast] + 0.00847227 prot_G00024 [chloroplast] + 0.00585607 prot_G00137 [chloroplast] + 0.00852701 prot_G00232 [chloroplast] + 0.0043989 prot_G00284 [chloroplast] + 0.00411388 prot_G00503 [chloroplast] + 0.00354605 prot_G00579 [chloroplast] + 0.0105973 prot_G00800 [chloroplast] + 0.00334461 prot_G00816 [chloroplast] + 0.00721216 prot_G01079 [chloroplast] + 0.0162694 prot_G01576 [chloroplast] + 0.0118793 prot_G01589 [chloroplast] + 0.0266649 prot_G01619 [chloroplast] + 0.0033811 prot_G01684 [chloroplast] + 0.0144323 prot_P56761 [chloroplast] + 0.00342562 prot_P56779 [chloroplast] + 0.00150243 prot_P56781 [chloroplast] + 0.0025454 prot_P56782 [chloroplast] + 0.00239724 prot_P56790 [chloroplast] + 0.00163125 prot_P60129 [chloroplast] + 0.00139477 prot_P61839 [chloroplast] + 0.00161446 prot_P62095 [chloroplast] + 0.00152104 prot_P62100 [chloroplast] + 0.00138054 prot_P62109 [chloroplast] + 0.00172321 prot_P62113 [chloroplast] => O2, oxygen [chloroplast] + 4 H+, proton [thylakoidLumen] + 2 Plastoquinol-9 [chloroplast]
   Genes: ATTanz_1_CG10300 and ATTanz_1_CG10500 and ATTanz_1_CG10730 and ATTanz_1_CG11570 and ATTanz_1_1G15490 and ATTanz_1_1G42390 and ATTanz_1_1G59910 and ATTanz_1_1G70640 and ATTanz_1_2G14190 and ATTanz_1_2G29960 and ATTanz_1_3G30260 and ATTanz_1_3G46540 and ATTanz_1_4G28350 and AtCg00070 and AtCg00080 and AtCg00220 and AtCg00270 and AtCg00300 and AtCg00550 and AtCg00560 and AtCg00570 and AtCg00580 and AtCg00690 and AtCg00700

2332. photosystem II, EC 1.10.3.9
   2 H2O, water [chloroplast] + 4 H+, proton [chloroplast] + 4 Photon [chloroplast] + 2 Plastoquinone-9 [chloroplast] + 0.00847227 prot_G00024 [chloroplast] + 0.00585607 prot_G00137 [chloroplast] + 0.00852701 prot_G00232 [chloroplast] + 0.0043989 prot_G00284 [chloroplast] + 0.00411388 prot_G00503 [chloroplast] + 0.00354605 prot_G00579 [chloroplast] + 0.0105973 prot_G00800 [chloroplast] + 0.00334461 prot_G00816 [chloroplast] + 0.00721216 prot_G01079 [chloroplast] + 0.0266649 prot_G01619 [chloroplast] + 0.0170967 prot_G01673 [chloroplast] + 0.0118793 prot_G01706 [chloroplast] + 0.0033811 prot_G01740 [chloroplast] + 0.0144323 prot_P56761 [chloroplast] + 0.00342562 prot_P56779 [chloroplast] + 0.00150243 prot_P56781 [chloroplast] + 0.0025454 prot_P56782 [chloroplast] + 0.00239724 prot_P56790 [chloroplast] + 0.00163125 prot_P60129 [chloroplast] + 0.00139477 prot_P61839 [chloroplast] + 0.00161446 prot_P62095 [chloroplast] + 0.00152104 prot_P62100 [chloroplast] + 0.00138054 prot_P62109 [chloroplast] + 0.00172321 prot_P62113 [chloroplast] => O2, oxygen [chloroplast] + 4 H+, proton [thylakoidLumen] + 2 Plastoquinol-9 [chloroplast]
   Genes: ATTanz_1_CG10190 and ATTanz_1_CG10500 and ATTanz_1_CG11160 and ATTanz_1_CG11250 and ATTanz_1_1G15490 and ATTanz_1_1G42390 and ATTanz_1_1G59910 and ATTanz_1_1G70640 and ATTanz_1_2G14190 and ATTanz_1_2G29960 and ATTanz_1_3G30260 and ATTanz_1_3G46540 and ATTanz_1_4G28350 and AtCg00070 and AtCg00080 and AtCg00220 and AtCg00270 and AtCg00300 and AtCg00550 and AtCg00560 and AtCg00570 and AtCg00580 and AtCg00690 and AtCg00700

2333. photosystem II, EC 1.10.3.9
   2 H2O, water [chloroplast] + 4 H+, proton [chloroplast] + 4 Photon [chloroplast] + 2 Plastoquinone-9 [chloroplast] + 0.00847227 prot_G00024 [chloroplast] + 0.00585607 prot_G00137 [chloroplast] + 0.00852701 prot_G00232 [chloroplast] + 0.0043989 prot_G00284 [chloroplast] + 0.00411388 prot_G00503 [chloroplast] + 0.00354605 prot_G00579 [chloroplast] + 0.0105973 prot_G00800 [chloroplast] + 0.00334461 prot_G00816 [chloroplast] + 0.00721216 prot_G01079 [chloroplast] + 0.0266649 prot_G01619 [chloroplast] + 0.0033811 prot_G01664 [chloroplast] + 0.0118793 prot_G01706 [chloroplast] + 0.0170967 prot_G01717 [chloroplast] + 0.0144323 prot_P56761 [chloroplast] + 0.00342562 prot_P56779 [chloroplast] + 0.00150243 prot_P56781 [chloroplast] + 0.0025454 prot_P56782 [chloroplast] + 0.00239724 prot_P56790 [chloroplast] + 0.00163125 prot_P60129 [chloroplast] + 0.00139477 prot_P61839 [chloroplast] + 0.00161446 prot_P62095 [chloroplast] + 0.00152104 prot_P62100 [chloroplast] + 0.00138054 prot_P62109 [chloroplast] + 0.00172321 prot_P62113 [chloroplast] => O2, oxygen [chloroplast] + 4 H+, proton [thylakoidLumen] + 2 Plastoquinol-9 [chloroplast]
   Genes: ATTanz_1_CG10190 and ATTanz_1_CG10500 and ATTanz_1_CG11150 and ATTanz_1_CG11260 and ATTanz_1_1G15490 and ATTanz_1_1G42390 and ATTanz_1_1G59910 and ATTanz_1_1G70640 and ATTanz_1_2G14190 and ATTanz_1_2G29960 and ATTanz_1_3G30260 and ATTanz_1_3G46540 and ATTanz_1_4G28350 and AtCg00070 and AtCg00080 and AtCg00220 and AtCg00270 and AtCg00300 and AtCg00550 and AtCg00560 and AtCg00570 and AtCg00580 and AtCg00690 and AtCg00700

2334. photosystem II, EC 1.10.3.9
   2 H2O, water [chloroplast] + 4 H+, proton [chloroplast] + 4 Photon [chloroplast] + 2 Plastoquinone-9 [chloroplast] + 0.00847227 prot_G00024 [chloroplast] + 0.00585607 prot_G00137 [chloroplast] + 0.00852701 prot_G00232 [chloroplast] + 0.0043989 prot_G00284 [chloroplast] + 0.00411388 prot_G00503 [chloroplast] + 0.00354605 prot_G00579 [chloroplast] + 0.0105973 prot_G00800 [chloroplast] + 0.00334461 prot_G00816 [chloroplast] + 0.00721216 prot_G01079 [chloroplast] + 0.0118793 prot_G01575 [chloroplast] + 0.0266649 prot_G01619 [chloroplast] + 0.0033811 prot_G01636 [chloroplast] + 0.0170967 prot_G01731 [chloroplast] + 0.0144323 prot_P56761 [chloroplast] + 0.00342562 prot_P56779 [chloroplast] + 0.00150243 prot_P56781 [chloroplast] + 0.0025454 prot_P56782 [chloroplast] + 0.00239724 prot_P56790 [chloroplast] + 0.00163125 prot_P60129 [chloroplast] + 0.00139477 prot_P61839 [chloroplast] + 0.00161446 prot_P62095 [chloroplast] + 0.00152104 prot_P62100 [chloroplast] + 0.00138054 prot_P62109 [chloroplast] + 0.00172321 prot_P62113 [chloroplast] => O2, oxygen [chloroplast] + 4 H+, proton [thylakoidLumen] + 2 Plastoquinol-9 [chloroplast]
   Genes: ATTanz_1_CG10110 and ATTanz_1_CG10500 and ATTanz_1_CG11040 and ATTanz_1_CG11450 and ATTanz_1_1G15490 and ATTanz_1_1G42390 and ATTanz_1_1G59910 and ATTanz_1_1G70640 and ATTanz_1_2G14190 and ATTanz_1_2G29960 and ATTanz_1_3G30260 and ATTanz_1_3G46540 and ATTanz_1_4G28350 and AtCg00070 and AtCg00080 and AtCg00220 and AtCg00270 and AtCg00300 and AtCg00550 and AtCg00560 and AtCg00570 and AtCg00580 and AtCg00690 and AtCg00700